One subsystem of AGORA2 Escherichia coli O157 H7 str 1125, a genome-scale metabolic model of Escherichia coli O157 H7 str 1125, version 2.01: 25 reactions and 20 genes.

reaction | equation | compartment | EC | gene rule | PMID
5-dehydro-D-gluconate reductase | 5-Dehydro-D-gluconate + H+ + NADPH <-> D-gluconate + NADP+ | cytosol | 1.1.1.69 | - | -
gluconokinase | ATP + D-gluconate -> 6-Phospho-D-gluconate + ADP + H+ | cytosol | 2.7.1.12 | ECF_RS17780 | -
6-phosphogluconate dehydratase | 6-Phospho-D-gluconate -> 2-Dehydro-3-deoxy-D-gluconate 6-phosphate + H2O | cytosol | 4.2.1.12 | 997825.3.2209_2.peg | -
2-dehydro-3-deoxy-phosphogluconate aldolase | 2-Dehydro-3-deoxy-D-gluconate 6-phosphate -> Glyceraldehyde 3-phosphate + Pyruvate | cytosol | 4.1.2.14 | - | -
2-Deoxy-D-ribose-5-phosphate acetaldehyde-lyase | 2-deoxy-D-ribose 5-phosphate(2-) <-> Acetaldehyde + Glyceraldehyde 3-phosphate | cytosol | 4.1.2.4 | ECF_RS19700 | -
Transaldolase | Glyceraldehyde 3-phosphate + Sedoheptulose 7-phosphate <-> D-Erythrose 4-phosphate + D-Fructose 6-phosphate | cytosol | 2.2.1.2 | 997825.3.1147_41.peg or 997825.3.3979_41.peg | -
Sedoheptulose 1,7-bisphosphate D-glyceraldehyde-3-phosphate-lyase | Sedoheptulose 1,7-bisphosphate <-> Dihydroxyacetone phosphate + D-Erythrose 4-phosphate | cytosol | 4.1.2.13 | (ECF_RS13325 or ECF_RS32925) or ECF_RS24125 | -
Transketolase | D-Erythrose 4-phosphate + D-xylulose 5-phosphate(2-) <-> D-Fructose 6-phosphate + Glyceraldehyde 3-phosphate | cytosol | 2.2.1.1 | 997825.3.2666_42.peg or 997825.3.3980_42.peg | -
Transketolase | alpha-D-Ribose 5-phosphate + D-xylulose 5-phosphate(2-) <-> Glyceraldehyde 3-phosphate + Sedoheptulose 7-phosphate | cytosol | 2.2.1.1 | 997825.3.2666_42.peg or 997825.3.3980_42.peg | -
ATPSedoheptulose 7-phosphate 1-phosphotransferase | ATP + Sedoheptulose 7-phosphate -> ADP + H+ + Sedoheptulose 1,7-bisphosphate | cytosol | 2.7.1.11 | ECF_RS12635 | -
Phosphogluconate Dehydrogenase | 6-Phospho-D-gluconate + NADP+ -> CO2 + NADPH + D-ribulose 5-phosphate(2-) | cytosol | 1.1.1.351, 1.1.1.44 | 997825.3.264_18.peg | -
Ribulose 5-Phosphate 3-Epimerase | D-ribulose 5-phosphate(2-) <-> D-xylulose 5-phosphate(2-) | cytosol | 5.1.3.1 | ECF_RS18050 | -
Ribose-5-Phosphate Isomerase | alpha-D-Ribose 5-phosphate <-> D-ribulose 5-phosphate(2-) | cytosol | 5.3.1.6 | - | -
Deoxyribokinase | ATP + 2-deoxy-D-ribose -> 2-deoxy-D-ribose 5-phosphate(2-) + ADP + H+ | cytosol | 2.7.1.15 | ECF_RS11100 | -
2-Deoxy-D-Ribose 1-Phosphate 1, 5-Phosphomutase Ec:5.4.2.7 | 2-Deoxy-D-ribose 1-phosphate <-> 2-deoxy-D-ribose 5-phosphate(2-) | cytosol | 5.4.2.7 | ECF_RS19710 | -
glucose 6-phosphate dehydrogenase | D-Glucose 6-phosphate + NADP+ -> 6-phospho-D-glucono-1,5-lactone + H+ + NADPH | cytosol | - | ECF_RS15145 | -
6-Phosphogluconolactonase | 6-phospho-D-glucono-1,5-lactone + H2O -> 6-Phospho-D-gluconate + H+ | cytosol | 3.1.1.31 | 997825.3.518_32.peg | -
Glucose dehydrogenase (ubiquinone-8 as acceptor), periplasmatic | D-glucose [periplasm] + H2O [periplasm] + Ubiquinone-8 [cytosol] -> D-gluconate [periplasm] + H+ [periplasm] + Ubiquinol-8 [cytosol] | several | - | - | -
L-idonate 5-dehydrogenase | 5-Dehydro-D-gluconate + H+ + NADH <-> L-Idonate + NAD+ | cytosol | 1.1.1.264 | - | -
Phosphopentomutase | alpha-D-Ribose 1-phosphate <-> alpha-D-Ribose 5-phosphate | cytosol | 5.4.2.-, 5.4.2.2, 5.4.2.7 | ECF_RS19710 | -
Phosphoribosylpyrophosphate Synthetase | ATP + alpha-D-Ribose 5-phosphate <-> AMP + H+ + 5-Phospho-alpha-D-ribose 1-diphosphate | cytosol | 2.7.6.1 | ECF_RS23155 | -
Ribokinase | ATP + D-ribose -> ADP + H+ + alpha-D-Ribose 5-phosphate | cytosol | 2.7.1.15 | ECF_RS11100 | -
D-Ribulokinase | ATP + D-ribulose -> ADP + H+ + D-ribulose 5-phosphate(2-) | cytosol | 2.7.1.47 | ECF_RS20110 | -
L-ribulokinase (L-ribulose) | ATP + L-Ribulose -> ADP + H+ + L-Ribulose 5-phosphate | cytosol | 2.7.1.16 | ECF_RS20110 | -
Xylulokinase | ATP + D-xylulose -> ADP + H+ + D-xylulose 5-phosphate(2-) | cytosol | 2.7.1.17 | ECF_RS06340 | -

Genes: ECF_RS11100, ECF_RS19700, 997825.3.2209_2.peg, ECF_RS13325, ECF_RS32925, ECF_RS24125, ECF_RS15145, 997825.3.264_18.peg, ECF_RS17780, ECF_RS12635, 997825.3.518_32.peg, ECF_RS19710, ECF_RS23155, ECF_RS20110, ECF_RS18050, 997825.3.1147_41.peg, 997825.3.3979_41.peg, 997825.3.2666_42.peg, 997825.3.3980_42.peg, ECF_RS06340

Subsystem: Pentose phosphate pathway